Xylene degradation in Alicyclobacillus acidocaldarius (strain Tc-4-1)
Subsystem of Path2Models BMID000000140849, a genome-scale metabolic model of Alicyclobacillus acidocaldarius (strain Tc-4-1). It holds 6 reactions and 7 genes.
The model assigns no subsystems; reactions are grouped by the KEGG pathway of their KEGG reaction, so a group may be only a fragment of its pathway. Arrows are two-way because the pipeline did not curate directions.

reaction | equation | compartment | EC | gene rule | PMID
MNXR2998_i: R05298 | pyruvate + propanal <-> 4-hydroxy-2-oxohexanoate | intracellular | 4.1.3.-, 4.1.3.39 | TC41_0802 or TC41_1515 | -
MNXR2997_i: 4-hydroxy-2-oxopentanoate pyruvate-lyase (acetaldehyde-forming) | pyruvate + acetaldehyde <-> 4-hydroxy-2-oxopentanoate | intracellular | 4.1.3.39 | TC41_0802 or TC41_1515 | -
MNXR353_i: acetaldehyde:NAD+ oxidoreductase (CoA-acetylating) | H(+) + NADH(2-) + acetyl-CoA(4-) <-> CoA + acetaldehyde + NAD(+) | intracellular | 1.2.1.10 | TC41_0801 or TC41_1516 | -
MNXR15981_i: R05247 | H(+) + NADH(2-) + dioxygen + p-cumate <-> cis-5,6-dihydroxy-4-isopropylcyclohexa-1,3-dienecarboxylate + NAD(+) | intracellular | 1.13.11.-, 1.14.12.- | TC41_1004 | -
MNXR55633_i: 2-hydroxy-5-methyl-cis,cis-muconic semialdehyde:NAD+ 6-oxidoreductase | H2O + 2-Hydroxy-5-methyl-cis,cis-muconic semialdehyde + NAD(+) <-> H(+) + H(+) + NADH(2-) + 2-Hydroxy-5-methyl-cis,cis-muconate | intracellular | 1.2.1.32 | TC41_1518 | -
MNXR30526_i: 2-Hydroxy-5-methyl-cis,cis-muconate 2-Oxo-5-methyl-cis-muconate isomerase | 2-Hydroxy-5-methyl-cis,cis-muconate <-> 5-methyl-2-oxo-3-hexene-1,6-dioate | intracellular | 5.3.2.- | TC41_1513 | -

Genes: TC41_0802, TC41_1515, TC41_0801, TC41_1516, TC41_1004, TC41_1518, TC41_1513